Organism: Bos taurus
Category: Metabolite Pathway / Metabolic
Propagated by homology from SMP0024343

## Description
A triglyceride (TG, triacylglycerol, TAG, or triacylglyceride) is an ester derived from glycerol and three fatty acids. Triglycerides are the main constituents of body fat in humans and other animals, as well as vegetable fat. They are also present in the blood to enable the bidirectional transference of adipose fat and blood glucose from the liver, and are a major component of human skin oils. (Wikipedia) De novo biosynthesis of triglycerides is also known as the phosphatidic acid pathway, and it is mainly associated with the liver and adipose tissue. All membrane-localized enzymes are coloured dark green in the image. First, dihydroxyacetone phosphate (or glycerone phosphate) from glycolysis is used by the cytosolic enzyme glycerol-3-phosphate dehydrogenase [NAD(+)] to synthesize sn-glycerol 3-phosphate. Second, the mitochondrial outer membrane enzyme glycerol-3-phosphate acyltransferase esterifies an acyl-group to the sn-1 position of sn-glycerol 3-phosphate to form 1-acyl-sn-glycerol 3-phosphate (lysophosphatidic acid or LPA). The next three steps are localized to the endoplasmic reticulum membrane. The enzyme 1-acyl-sn-glycerol-3-phosphate acyltransferase converts LPA into phosphatidic acid (1,2-diacyl-sn-glycerol 3-phosphate) by esterifying an acyl-group to the sn-2 position of the glycerol backbone. Next, magnesium-dependent phosphatidate phosphatase catalyzes the conversion of phosphatidic acid into diacylglycerol. Last, the enzyme diacylglycerol O-acyltransferase synthesizes triacylglycerol from diacylglycerol and a fatty acyl-CoA.

## Proteins
Glycerol-3-phosphate dehydrogenase [NAD(+)], cytoplasmic (GPD1, Q5EA88)

## Metabolites
Coenzyme A; DG(18:2(9Z,12Z)/22:5(4Z,7Z,10Z,13Z,16Z)/0:0); Dihydroxyacetone phosphate; Docosadienoyl-CoA; Glycerol 3-phosphate; Hydrogen Ion; Linoleoyl-CoA; LysoPA(18:2(9Z,12Z)/0:0); NAD; NADH; Osbondoyl-CoA; PA(18:2(9Z,12Z)/22:5(4Z,7Z,10Z,13Z,16Z)); Phosphate; TG(18:2(9Z,12Z)/22:5(4Z,7Z,10Z,13Z,16Z)/22:2(13Z,16Z)); Water

## Reactions among these elements
1. Dihydroxyacetone phosphate + NADH => Glycerol 3-phosphate + NAD; catalysed by Glycerol-3-phosphate dehydrogenase [NAD(+)], cytoplasmic (GPD1)
2. Linoleoyl-CoA + Glycerol 3-phosphate => Coenzyme A + LysoPA(18:2(9Z,12Z)/0:0); catalysed by Glycerol-3-phosphate acyltransferase (GNPAT), glycerol-3-phosphate acyltransferase
3. LysoPA(18:2(9Z,12Z)/0:0) + Osbondoyl-CoA => Coenzyme A + PA(18:2(9Z,12Z)/22:5(4Z,7Z,10Z,13Z,16Z)); catalysed by 1-Acyl-sn-glycerol-3-phosphate acyltransferase (AGPAT1)
4. PA(18:2(9Z,12Z)/22:5(4Z,7Z,10Z,13Z,16Z)) + Water => DG(18:2(9Z,12Z)/22:5(4Z,7Z,10Z,13Z,16Z)/0:0) + Phosphate; catalysed by Phosphatidate phosphatase
5. DG(18:2(9Z,12Z)/22:5(4Z,7Z,10Z,13Z,16Z)/0:0) + Docosadienoyl-CoA => TG(18:2(9Z,12Z)/22:5(4Z,7Z,10Z,13Z,16Z)/22:2(13Z,16Z)) + Coenzyme A; catalysed by Diacylglycerol O-acyltransferase

## References
PMID 16305752, PMID 16276094, PMID 11860120, PMID 19393038, PMID 11827942, PMID 12077321

Pathway: De Novo Triacylglycerol Biosynthesis TG(18:2(9Z,12Z)/22:5(4Z,7Z,10Z,13Z,16Z)/22:2(13Z,16Z)) (SMP0156781)